"Aromatic amino acids metabolism, Tyrosine, Tryptophan and Phenylalanine Metabolism" in an organism or community that the file does not name
Subsystem of iPfu, Genome-scale metabolic model of Pyrococcus furiosus Strain DSM 3638 (zhanglab/GEM-iPfu), a genome-scale metabolic model of an organism or community that the file does not name. It holds 15 reactions and 14 genes.

reaction | equation | compartment | EC | gene rule | PMID
Tryptophan synthase beta subunit (TrpB) | L-Serine (Ser-L) + Indole <-> H2O + L-Tryptophan (Trp-L) | cytosol | 4.2.1.20, 4.2.1.122 | PF1706 or PF1592 | 24835339, 26553994, 12435500, 21090805
L-Tryptophan:2-oxoglutarate aminotransferase (AroAT) | 2-Oxoglutarate (Akg) + L-Tryptophan (Trp-L) <-> L-Glutamic acid (Glu-L) + Indolepyruvate | cytosol | 2.6.1.57 | PF0121 | 15803651
L-Phenylalanine:2-oxoglutarate aminotransferase (AroAT) | 2-Oxoglutarate (Akg) + L-Phenylalanine (Phe-L) <-> L-Glutamic acid (Glu-L) + Phenylpyruvate | cytosol | 2.6.1.57 | PF0121 | 15803651
L-Tyrosine:2-oxoglutarate aminotransferase (AroAT) | 2-Oxoglutarate (Akg) + L-Tyrosine (Tyr-L) <-> L-Glutamic acid (Glu-L) + 3-(4-Hydroxyphenyl)pyruvate | cytosol | 2.6.1.57 | PF0121 | 15803651
4-Hydroxyphenylpyruvate ferredoxin oxidoreductase (IOR) | Coenzyme A (CoA) + 2 Oxidized ferredoxin (2[4Fe-4S]) (Fdox) + 3-(4-Hydroxyphenyl)pyruvate <-> CO2 + 2 Proton (H+) + 2 Reduced ferredoxin (2[4Fe-4S]) (Fdred) + 4-Hydroxyphenylacetyl-CoA | cytosol | 1.2.7.8 | PF0534 and (PF0845 or PF0533) | 24163338
3-(indol-3-yl)pyruvate ferredoxin oxidoreductase (IOR) | Coenzyme A (CoA) + 2 Oxidized ferredoxin (2[4Fe-4S]) (Fdox) + Indolepyruvate <-> CO2 + 2 Proton (H+) + 2 Reduced ferredoxin (2[4Fe-4S]) (Fdred) + S-2-(indol-3-yl)acetyl-CoA | cytosol | 1.2.7.8 | PF0534 and (PF0845 or PF0533) | 24163338
Phenylpyruvate ferredoxin oxidoreductase (IOR) | Coenzyme A (CoA) + 2 Oxidized ferredoxin (2[4Fe-4S]) (Fdox) + Phenylpyruvate <-> CO2 + 2 Proton (H+) + 2 Reduced ferredoxin (2[4Fe-4S]) (Fdred) + Phenylacetyl-CoA | cytosol | 1.2.7.8 | PF0534 and (PF0845 or PF0533) | 24163338
ADP-dependent Phenylacetate:CoA synthetase (ACS2-A, ACS5-A) | ADP + Phosphate + Phenylacetyl-CoA -> ATP + Coenzyme A (CoA) + Phenylacetic acid | cytosol | 6.2.1.13 | PF1837 and (PF1838 or PF0532) | 24669200
GDP-dependent Phenylacetate:CoA synthetase (ACS2-G, ACS5-G) | Phosphate + GDP + Phenylacetyl-CoA -> Coenzyme A (CoA) + GTP + Phenylacetic acid | cytosol | 6.2.1.13 | PF1787 and (PF1838 or PF0532) | 24669200
ADP-denpendent Indolylacetate:CoA synthetase (ACS2-A, ACS4-A) | ADP + Phosphate + S-2-(indol-3-yl)acetyl-CoA -> ATP + Coenzyme A (CoA) + Indole-3-acetate | cytosol | 6.2.1.13 | PF1837 and (PF1085 or PF0532) | 24669200
GDP-denpendent Indolylacetate:CoA synthetase (ACS2-G, ACS4-G) | Phosphate + GDP + S-2-(indol-3-yl)acetyl-CoA -> Coenzyme A (CoA) + GTP + Indole-3-acetate | cytosol | 6.2.1.13 | PF1787 and (PF1085 or PF0532) | 24669200
ADP-dependent (4-Hydroxyphenyl)acetate:CoA synthetase (ACS2-A, ACS5-A) | ADP + Phosphate + 4-Hydroxyphenylacetyl-CoA -> ATP + Coenzyme A (CoA) + 4-Hydroxyphenylacetate | cytosol | 6.2.1.13 | PF1837 and (PF1838 or PF0532) | 24669200
GDP-dependent (4-Hydroxyphenyl)acetate:CoA synthetase (ACS2-G, ACS5-G) | Phosphate + GDP + 4-Hydroxyphenylacetyl-CoA -> Coenzyme A (CoA) + GTP + 4-Hydroxyphenylacetate | cytosol | 6.2.1.13 | PF1787 and (PF1838 or PF0532) | 24669200
L-Tyrosine:tRNA(Tyr) ligase (AMP-forming) | ATP + L-Tyrosine (Tyr-L) + tRNA(Tyr) <-> Diphosphate + AMP + L-Tyrosyl-tRNA(Tyr) | cytosol | 6.1.1.1 | PF0862 | -
L-Phenylalanine:tRNA(Ala) ligase (AMP-forming) | ATP + L-Phenylalanine (Phe-L) + tRNA(Phe) <-> Diphosphate + AMP + L-Phenylalanyl-tRNA(Phe) | cytosol | 6.1.1.20 | PF0990 and PF0989 | -

Genes: PF1706, PF1592, PF0121, PF0862, PF0990, PF0989, PF0534, PF0845, PF0533, PF1837, PF1838, PF0532, PF1787, PF1085